One subsystem of Pseudomonas putida KT2440 merged with RP_model_1_4 (brsynth/rptools), a genome-scale metabolic model of Pseudomonas putida KT2440: 5 reactions and 10 genes.

1. R3E60B554, EC 2.7.2.1, 2.7.2.15
   acetate + ATP <-> acetyl phosphate + ADP  (cytoplasm)

2. R77447400, EC 3.5.4.3
   H(+) + H2O + guanine -> NH4(+) + xanthine  (cytoplasm)
   Genes: Q88F18_PSEPK

3. RC632F7CC, EC 1.17.1.4
   xanthine + H2O + NAD(+) -> H(+) + NADH + urate  (cytoplasm)
   Genes: Q88F20_PSEPK and Q88F21_PSEPK

4. R9716CFA1, EC 1.17.1.4
   H2O + hypoxanthine + NAD(+) -> H(+) + NADH + xanthine  (cytoplasm)
   Genes: Q88F20_PSEPK and Q88F21_PSEPK

5. RF6B79438, EC 1.2.1.2
   formate + NAD(+) -> NADH + CO2  (cytoplasm)
   Genes: (FDHE_PSEPK and Q88QK0_PSEPK and Q88QK1_PSEPK) or (Q88KV3_PSEPK and Q88KV4_PSEPK and Q88KV5_PSEPK and Q88KV6_PSEPK)

Genes: Q88F18_PSEPK, Q88F20_PSEPK, Q88F21_PSEPK, FDHE_PSEPK, Q88QK0_PSEPK, Q88QK1_PSEPK, Q88KV3_PSEPK, Q88KV4_PSEPK, Q88KV5_PSEPK, Q88KV6_PSEPK

Subsystem: metacyc:purine nucleobases degradation I (anaerobic)